Urea cycle in Escherichia coli KTE113
Subsystem of AGORA2 Escherichia coli KTE113, a genome-scale metabolic model of Escherichia coli KTE113, version 2.01. It holds 8 reactions and 18 genes.

- Acetyl-CoA + L-glutamate -> N-acetyl-L-glutamate(2-) + CoA + H+ in the cytosol. N-acetylglutamate synthase (EC 2.3.1.1), encoded by 1169377.3.3261_1.peg.
- N(2)-acetyl-L-ornithine + H2O <-> Acetate + Ornithine in the cytosol. Acetylornithine deacetylase, reversible (EC 3.5.1.14, 3.5.1.16), encoded by 1169377.3.2075_10.peg or 1169377.3.3066_14.peg or 1169377.3.3834_8.peg.
- L-arginine + Glycine <-> guanidinoacetic acid + Ornithine in the cytosol. Glycine Amidinotransferase, Cytosolic (EC 2.1.4.1), encoded by WIE_RS02000 or WIE_RS21870 or WIE_RS09725 or WIE_RS17595.
- Carbamoyl phosphate + Ornithine <-> L-citrulline + H+ + phosphate in the cytosol. ornithine carbamoyltransferase (EC 2.1.3.3), encoded by 1169377.3.107_21.peg or 1169377.3.112_21.peg.
- H+ + Ornithine -> CO2 + Putrescine in the cytosol. Ornithine Decarboxylase (EC 4.1.1.17), encoded by (WP_000839787.1 or WIE_RS18450 or WIE_RS07205 or WP_001362902.1) or (WIE_RS07745 or WP_001120720.1).
- S-Adenosylmethioninamine + Putrescine -> 5-Methylthioadenosine + H+ + Spermidine in the cytosol. Spermidine Synthase (EC 2.5.1.16), encoded by WIE_RS21305.
- 2-acetamido-5-oxopentanoate + NADP+ + phosphate <-> N-acetyl-L-gamma-glutamyl phosphate(3-) + H+ + NADPH in the cytosol. N-acetyl-g-glutamyl-phosphate reductase (EC 1.2.1.38), encoded by 1169377.3.4495_5.peg.
- L-Glutamate 5-semialdehyde -> 1-Pyrroline-5-carboxylate + H2O + H+ in the cytosol. L-Glutamate 5-Semialdehyde Dehydratase (Spontaneous), no gene assigned.